# Nicotinate and nicotinamide metabolism - Cupriavidus sp. ISTL7
KEGG pathway cupr00760
Organism: Cupriavidus sp. ISTL7 (Prokaryotes > Bacteria > Betaproteobacteria > Cupriavidus)
Genes are placed on KEGG's reference pathway by orthology. The organism may not use every step.
Only part of this genome's gene assignments is listed here.
Class: Metabolism > Metabolism of cofactors and vitamins

[Reactions]
* Maleic acid <=> Fumarate (R01087, EC 5.2.1.1). Catalysed by maleate isomerase: IC580_15510.
* L-Aspartate => Iminoaspartate. L-Aspartate + Oxygen <=> Iminoaspartate + Hydrogen peroxide (R00481, EC 1.4.3.16). Catalysed by L-aspartate oxidase: nadB (IC580_11670).
* Nicotinate D-ribonucleotide <=> Nicotinate. Nicotinate D-ribonucleotide + Diphosphate + ADP + Orthophosphate <=> Nicotinate + 5-Phospho-alpha-D-ribose 1-diphosphate + ATP + H2O + H+ (R01724, EC 6.3.4.21). Catalysed by nicotinate phosphoribosyltransferase: pncB (IC580_09820).
* Nicotinate D-ribonucleotide => Nicotinate D-ribonucleoside. Nicotinate D-ribonucleotide + H2O <=> Nicotinate D-ribonucleoside + Orthophosphate (R03346, EC 3.1.3.5). Catalysed by 5'/3'-nucleotidase: surE (IC580_08935).
* Nicotinamide => Nicotinate. Nicotinamide + H2O <=> Nicotinate + Ammonia (R01268, EC 3.5.1.19). Catalysed by nicotinamidase/pyrazinamidase: pncA (IC580_07770).
* Nicotinamide D-ribonucleotide => Nicotinamide-beta-riboside. Nicotinamide D-ribonucleotide + H2O <=> Nicotinamide-beta-riboside + Orthophosphate (R02323, EC 3.1.3.5). Catalysed by 5'/3'-nucleotidase: surE.

[Modules complete in this genome]
* Nicotinate degradation, nicotinate => fumarate (M00622)
